# Chloroalkane and chloroalkene degradation - Bacillus cereus NC7401
KEGG pathway bnc00625
Organism: Bacillus cereus NC7401 (Prokaryotes > Bacteria > Bacilli > Bacillus)
The steps and any description are KEGG's general ones. This genome's genes are matched to them by orthology.
Class: Metabolism > Xenobiotics biodegradation and metabolism

[Reactions]
* Chloroacetaldehyde => Chloroacetic acid. Chloroacetaldehyde + NAD+ + H2O <=> Chloroacetic acid + NADH + H+ (R05286, EC 1.2.1.3). Catalysed by aldehyde dehydrogenase (NAD+): BCN_3357, BCN_2693, BCN_1259.
* Chloroacetic acid => Glycolate. Chloroacetic acid + H2O <=> Glycolate + Hydrochloric acid (R05287, EC 3.8.1.2). Catalysed by 2-haloacid dehalogenase: BCN_3163, BCN_5336.
* trans-3-Chloro-2-propene-1-ol => trans-3-Chloroallyl aldehyde. trans-3-Chloro-2-propene-1-ol + NAD+ <=> trans-3-Chloroallyl aldehyde + NADH + H+ (R05233, EC 1.1.1.1). Catalysed by alcohol dehydrogenase: BCN_2457, BCN_3315, BCN_2149; S-(hydroxymethyl)glutathione dehydrogenase / alcohol dehydrogenase: BCN_2959, BCN_P226; acetaldehyde dehydrogenase / alcohol dehydrogenase: BCN_4281; alcohol dehydrogenase, propanol-preferring: BCN_2196.
* trans-3-Chloroallyl aldehyde => trans-3-Chloroacrylic acid. trans-3-Chloroallyl aldehyde + H2O <=> trans-3-Chloroacrylic acid + 2 H+ (R05237, EC 1.2.1.3). Catalysed by aldehyde dehydrogenase (NAD+): BCN_3357, BCN_2693, BCN_1259.
* cis-3-Chloro-2-propene-1-ol => cis-3-Chloroallyl aldehyde. cis-3-Chloro-2-propene-1-ol + NAD+ <=> cis-3-Chloroallyl aldehyde + NADH + H+ (R05234, EC 1.1.1.1). Catalysed by alcohol dehydrogenase: BCN_2457, BCN_3315, BCN_2149; S-(hydroxymethyl)glutathione dehydrogenase / alcohol dehydrogenase: BCN_2959, BCN_P226; acetaldehyde dehydrogenase / alcohol dehydrogenase: BCN_4281; alcohol dehydrogenase, propanol-preferring: BCN_2196.
* cis-3-Chloroallyl aldehyde => cis-3-Chloroacrylic acid. cis-3-Chloroallyl aldehyde + H2O <=> cis-3-Chloroacrylic acid + 2 H+ (R05238, EC 1.2.1.3). Catalysed by aldehyde dehydrogenase (NAD+): BCN_3357, BCN_2693, BCN_1259.
